A KEGG organism pathway
Organism: Haematobacter massiliensis (Prokaryotes > Bacteria > Alphaproteobacteria > Haematobacter) (part 3 of 8)
Genes are placed on KEGG's reference pathway by orthology. The organism may not use every step.

Reaction sequence 25:
4. Molybdopterin <=> Adenylated molybdopterin. ATP + Molybdopterin <=> Diphosphate + Adenylated molybdopterin (R09726, EC 2.7.7.75). Catalysed by molybdopterin adenylyltransferase: moaB (HmaOT1_03760).
5. Adenylated molybdopterin <=> Molybdoenzyme molybdenum cofactor. Adenylated molybdopterin + Molybdate <=> Molybdoenzyme molybdenum cofactor + AMP + H2O (R09735, EC 2.10.1.1). Catalysed by molybdopterin molybdotransferase: HmaOT1_07530, HmaOT1_17930.

Reaction sequence 26:
1. IMP <=> N6-(1,2-Dicarboxyethyl)-AMP. GTP + IMP + L-Aspartate <=> GDP + Orthophosphate + N6-(1,2-Dicarboxyethyl)-AMP (R01135, EC 6.3.4.4). Catalysed by adenylosuccinate synthase: HmaOT1_09475.
2. N6-(1,2-Dicarboxyethyl)-AMP <=> AMP. N6-(1,2-Dicarboxyethyl)-AMP <=> Fumarate + AMP (R01083, EC 4.3.2.2). Catalysed by adenylosuccinate lyase: HmaOT1_05435.
3. AMP <=> ADP. ATP + AMP <=> 2 ADP (R00127, EC 2.7.4.3). Catalysed by adenylate kinase: HmaOT1_02985, HmaOT1_10675.
4. ADP <=> ATP. ATP + NDP <=> ADP + Nucleoside triphosphate (R00331, EC 2.7.4.6). Catalysed by nucleoside-diphosphate kinase: HmaOT1_11095.

Reaction sequence 27:
1. Tetrahydrofolate <=> 5,10-Methylenetetrahydrofolate. Reaction R00945 (HmaOT1_09980), as in step 4 of reaction sequence 19.
2. 5,10-Methylenetetrahydrofolate <=> 5,10-Methenyltetrahydrofolate. 5,10-Methylenetetrahydrofolate + NADP+ <=> 5,10-Methenyltetrahydrofolate + NADPH (R01220, EC 1.5.1.5). Catalysed by methylenetetrahydrofolate dehydrogenase (NADP+) / methenyltetrahydrofolate cyclohydrolase: folD (HmaOT1_13245).
3. 5,10-Methenyltetrahydrofolate <=> 10-Formyltetrahydrofolate. 5,10-Methenyltetrahydrofolate + H2O <=> 10-Formyltetrahydrofolate + H+ (R01655, EC 3.5.4.9). Catalysed by methylenetetrahydrofolate dehydrogenase (NADP+) / methenyltetrahydrofolate cyclohydrolase: folD.
4. 10-Formyltetrahydrofolate <=> Tetrahydrofolate. Tetrahydrofolate + Formate + ATP <=> ADP + Orthophosphate + 10-Formyltetrahydrofolate (R00943, EC 6.3.4.3). Catalysed by formate--tetrahydrofolate ligase: HmaOT1_13255.

Reaction sequence 28:
1. beta-D-Glucose 6-phosphate <=> D-Glucono-1,5-lactone 6-phosphate. beta-D-Glucose 6-phosphate + NADP+ <=> D-Glucono-1,5-lactone 6-phosphate + NADPH + H+ (R02736, EC 1.1.1.363, 1.1.1.49). Catalysed by glucose-6-phosphate 1-dehydrogenase: zwf (HmaOT1_10150).
2. D-Glucono-1,5-lactone 6-phosphate <=> 6-Phospho-D-gluconate. D-Glucono-1,5-lactone 6-phosphate + H2O <=> 6-Phospho-D-gluconate (R02035, EC 3.1.1.31). Catalysed by 6-phosphogluconolactonase: HmaOT1_10145.
3. 6-Phospho-D-gluconate <=> 2-Dehydro-3-deoxy-6-phospho-D-gluconate. 6-Phospho-D-gluconate <=> 2-Dehydro-3-deoxy-6-phospho-D-gluconate + H2O (R02036, EC 4.2.1.12). Catalysed by phosphogluconate dehydratase: HmaOT1_03315.
4. 2-Dehydro-3-deoxy-6-phospho-D-gluconate <=> D-Glyceraldehyde 3-phosphate + Pyruvate (R05605, EC 4.1.2.14). Catalysed by 2-dehydro-3-deoxyphosphogluconate aldolase / (4S)-4-hydroxy-2-oxoglutarate aldolase: eda (HmaOT1_05930).

Reaction sequence 29:
1. Glycine + Lipoylprotein <=> [Protein]-S8-aminomethyldihydrolipoyllysine + CO2 (R03425, EC 1.4.4.2). Catalysed by glycine cleavage system P protein (glycine dehydrogenase): gcvP (HmaOT1_13060).
2. [Protein]-S8-aminomethyldihydrolipoyllysine + Tetrahydrofolate <=> Dihydrolipoylprotein + 5,10-Methylenetetrahydrofolate + Ammonia (R04125, EC 2.1.2.10). Catalysed by glycine cleavage system T protein (aminomethyltransferase): gcvT (HmaOT1_13075).
3. Dihydrolipoylprotein <=> Lipoylprotein. Dihydrolipoylprotein + NAD+ <=> Lipoylprotein + NADH + H+ (R03815, EC 1.8.1.4). Catalysed by dihydrolipoyl dehydrogenase: lpdA.
4. From the substrate of step 2: Glycine + Tetrahydrofolate <=> Ammonia + 5,10-Methylenetetrahydrofolate. Glycine + Tetrahydrofolate + NAD+ <=> 5,10-Methylenetetrahydrofolate + Ammonia + CO2 + NADH + H+ (R01221, EC 1.4.1.27). Catalysed by glycine cleavage system P protein (glycine dehydrogenase): gcvP; dihydrolipoyl dehydrogenase: lpdA; glycine cleavage system T protein (aminomethyltransferase): gcvT; glycine cleavage system H protein: gcvH (HmaOT1_13070).

Reaction sequence 30:
1. 3-Methyl-2-oxobutanoic acid + Acetyl-CoA <=> alpha-Isopropylmalate. alpha-Isopropylmalate + CoA <=> Acetyl-CoA + 3-Methyl-2-oxobutanoic acid + H2O (R01213, EC 2.3.3.13). Catalysed by 2-isopropylmalate synthase: HmaOT1_05115.
2. alpha-Isopropylmalate => (2R,3S)-3-Isopropylmalate. alpha-Isopropylmalate <=> 2-Isopropylmaleate + H2O (R03968, EC 4.2.1.33). Catalysed by 3-isopropylmalate/(R)-2-methylmalate dehydratase large subunit: leuC (HmaOT1_12350); 3-isopropylmalate/(R)-2-methylmalate dehydratase small subunit: leuD (HmaOT1_12345). Then: (2R,3S)-3-Isopropylmalate <=> 2-Isopropylmaleate + H2O (R04001, EC 4.2.1.33). Catalysed by 3-isopropylmalate/(R)-2-methylmalate dehydratase large subunit: leuC; 3-isopropylmalate/(R)-2-methylmalate dehydratase small subunit: leuD.
3. (2R,3S)-3-Isopropylmalate <=> 4-Methyl-2-oxopentanoate. (2R,3S)-3-Isopropylmalate + NAD+ <=> (2S)-2-Isopropyl-3-oxosuccinate + NADH + H+ (R04426, EC 1.1.1.85). Catalysed by 3-isopropylmalate dehydrogenase: leuB (HmaOT1_12335). Then: 4-Methyl-2-oxopentanoate + CO2 <=> (2S)-2-Isopropyl-3-oxosuccinate (R01652). Non-enzymatic.

Reaction sequence 31 (genes listed for only part of it):
1. Acetyl-CoA <=> Malonyl-CoA. ATP + Acetyl-CoA + HCO3- <=> ADP + Orthophosphate + Malonyl-CoA (R00742, EC 6.4.1.2). Catalysed by acetyl-CoA carboxylase, biotin carboxylase subunit: accC (HmaOT1_04175); acetyl-CoA carboxylase carboxyl transferase subunit alpha: HmaOT1_06640; acetyl-CoA carboxylase carboxyl transferase subunit beta: HmaOT1_12195; acetyl-CoA carboxylase biotin carboxyl carrier protein: accB (HmaOT1_04180); acetyl-CoA/propionyl-CoA/long-chain acyl-CoA carboxylase, biotin carboxylase, biotin carboxyl carrier protein: HmaOT1_15180.
2. Malonyl-CoA <=> Malonyl-[acyl-carrier protein]. Malonyl-CoA + Acyl-carrier protein <=> CoA + Malonyl-[acyl-carrier protein] (R01626, EC 2.3.1.39). Catalysed by [acyl-carrier-protein] S-malonyltransferase: fabD (HmaOT1_11560).
3. From the substrate of step 1: Acetyl-CoA <=> Acetyl-[acyl-carrier protein]. Reaction R01624. No gene is listed for this step.
4. Acetyl-[acyl-carrier protein] + Malonyl-[acyl-carrier protein] <=> Acetoacetyl-[acp]. Reaction R04355 (HmaOT1_04890, fabF), as in step 1 of reaction sequence 1.
Alternative to steps 3-4: Acetyl-CoA + Malonyl-[acyl-carrier protein] <=> Acetoacetyl-[acp]. Acetyl-CoA + Malonyl-[acyl-carrier protein] <=> Acetoacetyl-[acp] + CoA + CO2 (R10707, EC 2.3.1.180). Catalysed by 3-oxoacyl-[acyl-carrier-protein] synthase III: HmaOT1_11450.

Reaction sequence 32:
1. D-Glucose 1-phosphate <=> dTDP-glucose. dTTP + D-Glucose 1-phosphate <=> Diphosphate + dTDP-glucose (R02328, EC 2.7.7.24). Catalysed by glucose-1-phosphate thymidylyltransferase: rfbA (HmaOT1_13050).
2. dTDP-glucose <=> dTDP-4-oxo-6-deoxy-D-glucose. dTDP-glucose <=> dTDP-4-oxo-6-deoxy-D-glucose + H2O (R06513, EC 4.2.1.46). Catalysed by dTDP-glucose 4,6-dehydratase: rfbB (HmaOT1_13040).
3. dTDP-4-oxo-6-deoxy-D-glucose <=> dTDP-4-dehydro-beta-L-rhamnose (R06514, EC 5.1.3.13). Catalysed by dTDP-4-dehydrorhamnose 3,5-epimerase: rfbC (HmaOT1_13035).
4. dTDP-4-dehydro-beta-L-rhamnose <=> dTDP-L-rhamnose. dTDP-L-rhamnose + NADP+ <=> dTDP-4-dehydro-beta-L-rhamnose + NADPH + H+ (R02777, EC 1.1.1.133). Catalysed by dTDP-4-dehydrorhamnose reductase: rfbD (HmaOT1_13045).

Reaction sequence 33:
1. Octanoyl-[acp] <=> [Lipoyl-carrier protein E2]-N6-octanoyl-L-lysine. Octanoyl-[acp] + Lipoyl-carrier protein E2 <=> [Lipoyl-carrier protein E2]-N6-octanoyl-L-lysine + Acyl-carrier protein (R12427, EC 2.3.1.181). Catalysed by lipoyl(octanoyl) transferase: lipB (HmaOT1_11040).
2. [Lipoyl-carrier protein E2]-N6-octanoyl-L-lysine <=> Enzyme N6-(dihydrolipoyl)lysine. [Lipoyl-carrier protein E2]-N6-octanoyl-L-lysine + [Fe-S] cluster scaffold protein carrying a [4Fe-4S]2+ cluster + 2 S-Adenosyl-L-methionine + 2 Reduced [2Fe-2S] ferredoxin + 8 H+ <=> Enzyme N6-(dihydrolipoyl)lysine + [Fe-S] cluster scaffold protein + 2 Hydrogen sulfide + 4 Fe2+ + 2 L-Methionine + 2 5'-Deoxyadenosine + 2 Oxidized [2Fe-2S] ferredoxin (R12423, EC 2.8.1.8). Catalysed by lipoyl synthase: lipA (HmaOT1_07940).
3. From the substrate of step 1: Octanoyl-[acp] <=> [Glycine cleavage system H]-N6-octanoyl-L-lysine. Octanoyl-[acp] + Glycine cleavage system H <=> [Glycine cleavage system H]-N6-octanoyl-L-lysine + Acyl-carrier protein (R12428, EC 2.3.1.181). Catalysed by lipoyl(octanoyl) transferase: lipB.
4. [Glycine cleavage system H]-N6-octanoyl-L-lysine <=> Dihydrolipoylprotein. [Glycine cleavage system H]-N6-octanoyl-L-lysine + [Fe-S] cluster scaffold protein carrying a [4Fe-4S]2+ cluster + 2 S-Adenosyl-L-methionine + 2 Reduced [2Fe-2S] ferredoxin + 8 H+ <=> Dihydrolipoylprotein + [Fe-S] cluster scaffold protein + 2 Hydrogen sulfide + 4 Fe2+ + 2 L-Methionine + 2 5'-Deoxyadenosine + 2 Oxidized [2Fe-2S] ferredoxin (R12424, EC 2.8.1.8). Catalysed by lipoyl synthase: lipA.

Reaction sequence 34:
1. GMP <=> Guanosine. GMP + H2O <=> Guanosine + Orthophosphate (R01227, EC 3.1.3.5). Catalysed by 5'/3'-nucleotidase: surE; 5'-nucleotidase / UDP-sugar diphosphatase: HmaOT1_03530.
2. Guanosine <=> Guanine. Guanosine + Orthophosphate <=> Guanine + alpha-D-Ribose 1-phosphate (R02147, EC 2.4.2.1). Catalysed by purine-nucleoside phosphorylase: deoD; purine-nucleoside/S-methyl-5'-thioadenosine phosphorylase / adenosine deaminase: pgeF.
3. Guanine <=> Xanthine. Guanine + H2O <=> Xanthine + Ammonia (R01676, EC 3.5.4.3). Catalysed by guanine deaminase: HmaOT1_08080, guaD (HmaOT1_08675).
4. Xanthine <=> Urate. Reaction R02103 (HmaOT1_14330, HmaOT1_15240, HmaOT1_14325, xdhA, xdhB, HmaOT1_14320, HmaOT1_15250), as in step 7 of reaction sequence 20.

Reaction sequence 35:
1. Ectoine <=> N(alpha)-Acetyl-L-2,4-diaminobutyrate. Ectoine + H2O <=> N(alpha)-Acetyl-L-2,4-diaminobutyrate (R09800, EC 3.5.4.44). Catalysed by ectoine hydrolase: doeA (HmaOT1_18505).
2. N(alpha)-Acetyl-L-2,4-diaminobutyrate <=> L-2,4-Diaminobutanoate. N(alpha)-Acetyl-L-2,4-diaminobutyrate + H2O <=> L-2,4-Diaminobutanoate + Acetate (R09801, EC 3.5.1.125). Catalysed by N2-acetyl-L-2,4-diaminobutanoate deacetylase: doeB (HmaOT1_18510).
3. L-2,4-Diaminobutanoate <=> L-Aspartate 4-semialdehyde. L-Glutamate + L-Aspartate 4-semialdehyde <=> 2-Oxoglutarate + L-2,4-Diaminobutanoate (R06977, EC 2.6.1.76). Catalysed by L-2,4-diaminobutyrate transaminase: HmaOT1_18520.
4. L-Aspartate 4-semialdehyde <=> L-Aspartate. L-Aspartate 4-semialdehyde + NAD+ + H2O <=> L-Aspartate + NADH + H+ (R09805, EC 1.2.1.-). Catalysed by aspartate-semialdehyde dehydrogenase: HmaOT1_18515.

Reaction sequence 36:
1. 3-Phospho-D-glycerate <=> 3-Phosphonooxypyruvate. 3-Phospho-D-glycerate + NAD+ <=> 3-Phosphonooxypyruvate + NADH + H+ (R01513, EC 1.1.1.95). Catalysed by D-3-phosphoglycerate dehydrogenase / 2-oxoglutarate reductase: HmaOT1_05820.
2. 3-Phosphonooxypyruvate <=> O-Phospho-L-serine. O-Phospho-L-serine + 2-Oxoglutarate <=> 3-Phosphonooxypyruvate + L-Glutamate (R04173, EC 2.6.1.52). Catalysed by phosphoserine aminotransferase: HmaOT1_05825.
3. O-Phospho-L-serine <=> L-Serine. O-Phospho-L-serine + H2O <=> L-Serine + Orthophosphate (R00582, EC 3.1.3.3). Catalysed by phosphoserine phosphatase: serB (HmaOT1_08580).

Reaction sequence 37:
1. Chorismate <=> Prephenate (R01715, EC 5.4.99.5). Catalysed by chorismate mutase: HmaOT1_06745.
2. Prephenate <=> Phenylpyruvate. Prephenate <=> Phenylpyruvate + H2O + CO2 (R01373, EC 4.2.1.51). Catalysed by prephenate dehydratase: HmaOT1_12645.
3. Phenylpyruvate <=> L-Phenylalanine. L-Phenylalanine + 2-Oxoglutarate <=> Phenylpyruvate + L-Glutamate (R00694, EC 2.6.1.1, 2.6.1.57, 2.6.1.9). Catalysed by aspartate aminotransferase: HmaOT1_09610, HmaOT1_16580; histidinol-phosphate aminotransferase: HmaOT1_09350, HmaOT1_11410, HmaOT1_16030; aromatic-amino-acid transaminase: HmaOT1_04425.

Reaction sequence 38:
1. Chorismate <=> Prephenate. Reaction R01715 (HmaOT1_06745), as in step 1 of reaction sequence 37.
2. Prephenate <=> L-Arogenate. Oxaloacetate + L-Arogenate <=> L-Aspartate + Prephenate (R01731, EC 2.6.1.57). Catalysed by aromatic-amino-acid transaminase: HmaOT1_04425.
3. L-Arogenate <=> L-Tyrosine. L-Arogenate + NAD+ <=> L-Tyrosine + CO2 + NADH + H+ (R00732, EC 1.3.1.43). Catalysed by cyclohexadieny/prephenate dehydrogenase: HmaOT1_11405.

Reaction sequence 39:
1. L-Glutamate <=> L-Glutamyl 5-phosphate. ATP + L-Glutamate <=> ADP + L-Glutamyl 5-phosphate (R00239, EC 2.7.2.11). Catalysed by glutamate 5-kinase: HmaOT1_09775.
2. L-Glutamyl 5-phosphate <=> L-Glutamate 5-semialdehyde. L-Glutamate 5-semialdehyde + Orthophosphate + NADP+ <=> L-Glutamyl 5-phosphate + NADPH + H+ (R03313, EC 1.2.1.41). Catalysed by glutamate-5-semialdehyde dehydrogenase: HmaOT1_09770.
3. L-Glutamate 5-semialdehyde <=> (S)-1-Pyrroline-5-carboxylate. L-Glutamate 5-semialdehyde <=> (S)-1-Pyrroline-5-carboxylate + H2O (R03314). Non-enzymatic.
4. (S)-1-Pyrroline-5-carboxylate <=> L-Proline. L-Proline + NADP+ <=> (S)-1-Pyrroline-5-carboxylate + NADPH + H+ (R01251, EC 1.5.1.2). Catalysed by pyrroline-5-carboxylate reductase: HmaOT1_04805, HmaOT1_14515.

Reaction sequence 40:
1. Propanoyl-CoA <=> (S)-Methylmalonyl-CoA. ATP + Propanoyl-CoA + HCO3- <=> ADP + Orthophosphate + (S)-Methylmalonyl-CoA (R01859, EC 6.4.1.3). Catalysed by propionyl-CoA carboxylase alpha subunit: HmaOT1_05465; propionyl-CoA carboxylase beta subunit: HmaOT1_05450; acetyl-CoA/propionyl-CoA/long-chain acyl-CoA carboxylase, biotin carboxylase, biotin carboxyl carrier protein: HmaOT1_15180.
2. (S)-Methylmalonyl-CoA <=> (R)-Methylmalonyl-CoA. (R)-Methylmalonyl-CoA <=> (S)-Methylmalonyl-CoA (R02765, EC 5.1.99.1). Catalysed by methylmalonyl-CoA/ethylmalonyl-CoA epimerase: mce (HmaOT1_03800).
3. (R)-Methylmalonyl-CoA <=> Succinyl-CoA (R00833, EC 5.4.99.2). Catalysed by methylmalonyl-CoA mutase: HmaOT1_05475.

Reaction sequence 41:
1. alpha-D-Glucose <=> alpha-D-Glucose 6-phosphate. ATP + alpha-D-Glucose <=> ADP + alpha-D-Glucose 6-phosphate (R01786, EC 2.7.1.2). Catalysed by glucokinase: HmaOT1_13515.
2. alpha-D-Glucose 6-phosphate <=> D-Glucose 1-phosphate. D-Glucose 1-phosphate <=> alpha-D-Glucose 6-phosphate (R00959, EC 5.4.2.2). Catalysed by phosphomannomutase / phosphoglucomutase: HmaOT1_05395.
3. D-Glucose 1-phosphate <=> UDP-glucose. UTP + D-Glucose 1-phosphate <=> Diphosphate + UDP-glucose (R00289, EC 2.7.7.9). Catalysed by UTP--glucose-1-phosphate uridylyltransferase: galU (HmaOT1_03210).

Reaction sequence 42:
1. Choline <=> Betaine aldehyde. Choline + Acceptor <=> Betaine aldehyde + Reduced acceptor (R01025, EC 1.1.99.1). Catalysed by choline dehydrogenase: betA (HmaOT1_05535).
2. Betaine aldehyde <=> Betaine. Betaine aldehyde + NAD+ + H2O <=> Betaine + NADH + 2 H+ (R02565, EC 1.2.1.8). Catalysed by betaine-aldehyde dehydrogenase: betB (HmaOT1_05530). Alternatively: Betaine aldehyde + NADP+ + H2O <=> Betaine + NADPH + 2 H+ (R02566, EC 1.2.1.8). Catalysed by betaine-aldehyde dehydrogenase: betB.

Reaction sequence 43:
1. Nitrate <=> Nitrite. Nitrite + Acceptor + H2O <=> Nitrate + Reduced acceptor (R00798, EC 1.7.99.-). Catalysed by assimilatory nitrate reductase catalytic subunit: HmaOT1_19000.
2. Nitrite <=> Ammonia. Ammonia + 3 NAD+ + 2 H2O <=> Nitrite + 3 NADH + 3 H+ (R00787, EC 1.7.1.4). Catalysed by nitrite reductase [NAD(P)H] small subunit: nirD (HmaOT1_18995); nitrite reductase [NAD(P)H] large subunit: HmaOT1_18990. Alternatively: Ammonia + 3 NADP+ + 2 H2O <=> Nitrite + 3 NADPH + 3 H+ (R00789, EC 1.7.1.4). Catalysed by nitrite reductase [NAD(P)H] small subunit: nirD; nitrite reductase [NAD(P)H] large subunit: HmaOT1_18990.

Reaction sequence 44:
1. Phosphatidylethanolamine <=> Phosphatidyl-N-methylethanolamine. S-Adenosyl-L-methionine + Phosphatidylethanolamine <=> S-Adenosyl-L-homocysteine + Phosphatidyl-N-methylethanolamine (R02056, EC 2.1.1.17). Catalysed by phosphatidylethanolamine/phosphatidyl-N-methylethanolamine N-methyltransferase: HmaOT1_18305.
2. Phosphatidyl-N-methylethanolamine <=> Phosphatidyl-N-dimethylethanolamine. S-Adenosyl-L-methionine + Phosphatidyl-N-methylethanolamine <=> S-Adenosyl-L-homocysteine + Phosphatidyl-N-dimethylethanolamine (R03424, EC 2.1.1.71). Catalysed by phosphatidylethanolamine/phosphatidyl-N-methylethanolamine N-methyltransferase: HmaOT1_18305.
3. Phosphatidyl-N-dimethylethanolamine <=> Phosphatidylcholine. S-Adenosyl-L-methionine + Phosphatidyl-N-dimethylethanolamine <=> S-Adenosyl-L-homocysteine + Phosphatidylcholine (R01320, EC 2.1.1.71). Catalysed by phosphatidylethanolamine/phosphatidyl-N-methylethanolamine N-methyltransferase: HmaOT1_18305.

Reaction sequence 45:
1. Phosphatidate <=> CDP-diacylglycerol. CTP + Phosphatidate <=> Diphosphate + CDP-diacylglycerol (R01799, EC 2.7.7.41). Catalysed by phosphatidate cytidylyltransferase: HmaOT1_06510.
2. CDP-diacylglycerol <=> Phosphatidylserine. CDP-diacylglycerol + L-Serine <=> CMP + Phosphatidylserine (R01800, EC 2.7.8.8). Catalysed by CDP-diacylglycerol---serine O-phosphatidyltransferase: HmaOT1_18300.
3. Phosphatidylserine <=> Phosphatidylethanolamine. Phosphatidylserine <=> Phosphatidylethanolamine + CO2 (R02055, EC 4.1.1.65). Catalysed by phosphatidylserine decarboxylase: HmaOT1_18295.

Reaction sequence 46:
1. Carbamoyl phosphate + L-Ornithine <=> L-Citrulline. Carbamoyl phosphate + L-Ornithine <=> Orthophosphate + L-Citrulline (R01398, EC 2.1.3.3). Catalysed by ornithine carbamoyltransferase: argF (HmaOT1_06370), HmaOT1_17470.
2. L-Citrulline + L-Aspartate <=> N-(L-Arginino)succinate. ATP + L-Citrulline + L-Aspartate <=> AMP + Diphosphate + N-(L-Arginino)succinate (R01954, EC 6.3.4.5). Catalysed by argininosuccinate synthase: HmaOT1_12520.
3. N-(L-Arginino)succinate <=> L-Arginine + Fumarate. N-(L-Arginino)succinate <=> Fumarate + L-Arginine (R01086, EC 4.3.2.1). Catalysed by argininosuccinate lyase: argH (HmaOT1_11645).

Reaction sequence 47:
1. D-Fructose 6-phosphate <=> D-Mannose 6-phosphate. D-Mannose 6-phosphate <=> D-Fructose 6-phosphate (R00772, EC 5.3.1.8). Catalysed by mannose-1-phosphate guanylyltransferase / mannose-6-phosphate isomerase: HmaOT1_00100.
2. D-Mannose 6-phosphate <=> D-Mannose 1-phosphate (R01818, EC 5.4.2.8). Catalysed by phosphomannomutase / phosphoglucomutase: HmaOT1_05395.
3. D-Mannose 1-phosphate <=> GDP-mannose. GTP + D-Mannose 1-phosphate <=> Diphosphate + GDP-mannose (R00885, EC 2.7.7.13). Catalysed by mannose-1-phosphate guanylyltransferase / mannose-6-phosphate isomerase: HmaOT1_00100.

Reaction sequence 48:
1. L-Serine <=> O-Acetyl-L-serine. L-Serine + Acetyl-CoA <=> O-Acetyl-L-serine + CoA (R00586, EC 2.3.1.30). Catalysed by serine O-acetyltransferase: cysE (HmaOT1_07265).
2. O-Acetyl-L-serine + Hydrogen sulfide <=> L-Cysteine. O-Acetyl-L-serine + Hydrogen sulfide <=> L-Cysteine + Acetate (R00897, EC 2.5.1.47). Catalysed by cysteine synthase: HmaOT1_08530, HmaOT1_15090.

Reaction sequence 49:
1. L-Arginine <=> L-Ornithine. L-Arginine + H2O <=> L-Ornithine + Urea (R00551, EC 3.5.3.1). Catalysed by arginase: rocF (HmaOT1_18185).
2. L-Ornithine <=> Putrescine. L-Ornithine <=> Putrescine + CO2 (R00670, EC 4.1.1.17). Catalysed by ornithine decarboxylase: HmaOT1_09340.

Reaction sequence 50:
1. L-Glutamate <=> gamma-L-Glutamyl-L-cysteine. ATP + L-Glutamate + L-Cysteine <=> ADP + Orthophosphate + gamma-L-Glutamyl-L-cysteine (R00894, EC 6.3.2.2). Catalysed by glutamate---cysteine ligase: HmaOT1_03730.
2. gamma-L-Glutamyl-L-cysteine <=> Glutathione. ATP + gamma-L-Glutamyl-L-cysteine + Glycine <=> ADP + Orthophosphate + Glutathione (R00497, EC 6.3.2.3). Catalysed by glutathione synthase: HmaOT1_08850.

Reaction sequence 51:
1. Acetyl-CoA <=> Acetyl phosphate. Acetyl-CoA + Orthophosphate <=> CoA + Acetyl phosphate (R00230, EC 2.3.1.8). Catalysed by phosphate acetyltransferase: HmaOT1_01110.
2. Acetyl phosphate <=> Acetate. ATP + Acetate <=> ADP + Acetyl phosphate (R00315, EC 2.7.2.1). Catalysed by acetate kinase: HmaOT1_01105.

Reaction sequence 52:
1. (S)-Malate <=> Pyruvate + CO2. (S)-Malate + NADP+ <=> Pyruvate + CO2 + NADPH + H+ (R00216, EC 1.1.1.40). Catalysed by malate dehydrogenase (oxaloacetate-decarboxylating)(NADP+): HmaOT1_03390.
2. Pyruvate <=> Phosphoenolpyruvate. ATP + Pyruvate + Orthophosphate <=> AMP + Phosphoenolpyruvate + Diphosphate (R00206, EC 2.7.9.1). Catalysed by pyruvate, orthophosphate dikinase: HmaOT1_04675.

Reaction sequence 53:
1. L-Proline <=> (S)-1-Pyrroline-5-carboxylate. L-Proline + Quinone <=> (S)-1-Pyrroline-5-carboxylate + Hydroquinone (R01253, EC 1.5.5.2). Catalysed by RHH-type transcriptional regulator, proline utilization regulon repressor / proline dehydrogenase / delta 1-pyrroline-5-carboxylate dehydrogenase: putA (HmaOT1_05335).
2. (S)-1-Pyrroline-5-carboxylate <=> L-Glutamate 5-semialdehyde. L-Glutamate 5-semialdehyde <=> (S)-1-Pyrroline-5-carboxylate + H2O (R03314). Non-enzymatic.
3. L-Glutamate 5-semialdehyde <=> L-Glutamate. L-Glutamate 5-semialdehyde + NADP+ + H2O <=> L-Glutamate + NADPH + H+ (R13148, EC 1.2.1.88). Catalysed by RHH-type transcriptional regulator, proline utilization regulon repressor / proline dehydrogenase / delta 1-pyrroline-5-carboxylate dehydrogenase: putA.

Reaction sequence 54:
1. GDP-mannose <=> GDP-4-dehydro-6-deoxy-D-mannose. GDP-mannose <=> GDP-4-dehydro-6-deoxy-D-mannose + H2O (R00888, EC 4.2.1.47). Catalysed by GDPmannose 4,6-dehydratase: gmd (HmaOT1_00295).
2. GDP-4-dehydro-6-deoxy-D-mannose <=> GDP-L-fucose. GDP-L-fucose + NADP+ <=> GDP-4-dehydro-6-deoxy-D-mannose + NADPH + H+ (R05692, EC 1.1.1.271). Catalysed by GDP-L-fucose synthase: HmaOT1_00300.

Reaction sequence 55:
1. UDP-glucose <=> UDP-glucuronate. UDP-glucose + H2O + 2 NAD+ <=> UDP-glucuronate + 2 NADH + 2 H+ (R00286, EC 1.1.1.22). Catalysed by UDPglucose 6-dehydrogenase: HmaOT1_00445.
2. UDP-glucuronate <=> UDP-D-galacturonate (R01385, EC 5.1.3.6). Catalysed by UDP-glucuronate 4-epimerase: HmaOT1_00440.

Reaction sequence 56 (genes listed for only part of it):
1. Uroporphyrinogen III <=> Precorrin 2. Reaction R03194 (cobA), as in step 1 of reaction sequence 7.
2. Precorrin 2 <=> Sirohydrochlorin. Precorrin 2 + NAD+ <=> Sirohydrochlorin + NADH + H+ (R03947, EC 1.3.1.76). Catalysed by uroporphyrin-III C-methyltransferase / precorrin-2 dehydrogenase / sirohydrochlorin ferrochelatase: cobA.
3. Sirohydrochlorin <=> Cobalt-sirohydrochlorin. Reaction R05807. No gene is listed for this step.
4. Cobalt-sirohydrochlorin <=> Cobalt-factor III. Cobalt-sirohydrochlorin + S-Adenosyl-L-methionine <=> Cobalt-factor III + S-Adenosyl-L-homocysteine (R05808, EC 2.1.1.151). Catalysed by precorrin-2/cobalt-factor-2 C20-methyltransferase: cobI.
5. Cobalt-factor III <=> Cobalt-precorrin 4. S-Adenosyl-L-methionine + Cobalt-factor III + Reduced acceptor <=> S-Adenosyl-L-homocysteine + Cobalt-precorrin 4 + Acceptor (R11580, EC 2.1.1.272). Catalysed by precorrin-3B C17-methyltransferase / cobalt-factor III methyltransferase: cobJ.
6. Cobalt-precorrin 4 <=> Cobalt-precorrin 5A. Cobalt-precorrin 4 + S-Adenosyl-L-methionine <=> Cobalt-precorrin 5A + S-Adenosyl-L-homocysteine (R05810, EC 2.1.1.271). Catalysed by precorrin-4/cobalt-precorrin-4 C11-methyltransferase: cobM.
7. Cobalt-precorrin 5A <=> Cobalt-precorrin 5B. Cobalt-precorrin 5A + H2O <=> Cobalt-precorrin 5B + Acetaldehyde (R07772, EC 3.7.1.12). Catalysed by cobalt-precorrin 5A hydrolase: HmaOT1_14720.
8. Cobalt-precorrin 5B <=> Cobalt-precorrin 6. Reaction R07773. No gene is listed for this step.
9. Cobalt-precorrin 6 <=> Cobalt-dihydro-precorrin 6. Cobalt-precorrin 6 + NADH + H+ <=> Cobalt-dihydro-precorrin 6 + NAD+ (R05812, EC 1.3.1.106). Catalysed by precorrin-6A/cobalt-precorrin-6A reductase: HmaOT1_14730.
10. Cobalt-dihydro-precorrin 6 <=> Cobalt-precorrin 7. Cobalt-dihydro-precorrin 6 + S-Adenosyl-L-methionine <=> Cobalt-precorrin 7 + S-Adenosyl-L-homocysteine + CO2 (R07774, EC 2.1.1.196). Catalysed by precorrin-6B C5,15-methyltransferase / cobalt-precorrin-6B C5,C15-methyltransferase: HmaOT1_14725.
11. Cobalt-precorrin 7 <=> Cobalt-precorrin 8. Cobalt-precorrin 7 + S-Adenosyl-L-methionine <=> Cobalt-precorrin 8 + S-Adenosyl-L-homocysteine (R07775, EC 2.1.1.289). Catalysed by precorrin-6B C5,15-methyltransferase / cobalt-precorrin-6B C5,C15-methyltransferase: HmaOT1_14725.
12. Cobalt-precorrin 8 <=> Cobyrinate (R05814, EC 5.4.99.60). Catalysed by precorrin-8X/cobalt-precorrin-8 methylmutase: HmaOT1_14745.
13. Cobyrinate <=> Cob(II)yrinate a,c diamide. Cobyrinate + 2 L-Glutamine + 2 ATP + 2 H2O <=> Cob(II)yrinate a,c diamide + 2 L-Glutamate + 2 ADP + 2 Orthophosphate (R05815, EC 6.3.5.11). Catalysed by cobyrinic acid a,c-diamide synthase: HmaOT1_14710.

Reaction sequence 57 (genes listed for only part of it):
1. beta-D-Glucose 6-phosphate <=> D-Glucono-1,5-lactone 6-phosphate. Reaction R02736 (zwf), as in step 1 of reaction sequence 28. Alternatively: beta-D-Glucose 6-phosphate + NAD+ <=> D-Glucono-1,5-lactone 6-phosphate + NADH + H+ (R10907, EC 1.1.1.363). Catalysed by glucose-6-phosphate 1-dehydrogenase: zwf.
2. D-Glucono-1,5-lactone 6-phosphate <=> 6-Phospho-D-gluconate. Reaction R02035 (HmaOT1_10145), as in step 2 of reaction sequence 28.
3. 6-Phospho-D-gluconate <=> D-Ribulose 5-phosphate. Reaction R01528 or R10221. No gene is listed for this step.
4. D-Ribulose 5-phosphate <=> D-Xylulose 5-phosphate. Reaction R01529 (HmaOT1_07755, rpe), as in step 13 of reaction sequence 3.
5. From the product of step 3: D-Ribulose 5-phosphate <=> D-Ribose 5-phosphate. Reaction R01056 (rpiA), as in step 12 of reaction sequence 3.
6. D-Ribose 5-phosphate + D-Xylulose 5-phosphate <=> Sedoheptulose 7-phosphate + D-Glyceraldehyde 3-phosphate. Reaction R01641 (tkt), as in step 11 of reaction sequence 3.
7. Sedoheptulose 7-phosphate + D-Glyceraldehyde 3-phosphate <=> D-Erythrose 4-phosphate + D-Fructose 6-phosphate. Reaction R08575 (fsa), as in step 9 of reaction sequence 3.
8. D-Erythrose 4-phosphate + D-Xylulose 5-phosphate <=> D-Fructose 6-phosphate + D-Glyceraldehyde 3-phosphate. Reaction R01067 (tkt), as in step 7 of reaction sequence 3.
9. D-Fructose 6-phosphate <=> alpha-D-Glucose 6-phosphate. alpha-D-Glucose 6-phosphate <=> D-Fructose 6-phosphate (R13199, EC 5.3.1.9). Catalysed by glucose-6-phosphate isomerase: HmaOT1_10140.
10. alpha-D-Glucose 6-phosphate <=> beta-D-Glucose 6-phosphate (R02739, EC 5.3.1.9). Catalysed by glucose-6-phosphate isomerase: HmaOT1_10140.

Reaction sequence 58 (genes listed for only part of it):
1. D-Ribulose 1,5-bisphosphate <=> 2-Phosphoglycolate + 3-Phospho-D-glycerate. D-Ribulose 1,5-bisphosphate + Oxygen <=> 3-Phospho-D-glycerate + 2-Phosphoglycolate (R03140, EC 4.1.1.39). Catalysed by ribulose-bisphosphate carboxylase large chain: HmaOT1_10425; ribulose-bisphosphate carboxylase small chain: HmaOT1_10420.
2. 2-Phosphoglycolate <=> Glycolate. 2-Phosphoglycolate + H2O <=> Glycolate + Orthophosphate (R01334, EC 3.1.3.18). Catalysed by phosphoglycolate phosphatase: HmaOT1_06180, gph (HmaOT1_10400), HmaOT1_10620, HmaOT1_11520.
3. Glycolate + Oxygen <=> Glyoxylate + Hydrogen peroxide (R00475, EC 1.1.3.15). Catalysed by glycolate dehydrogenase FAD-linked subunit: HmaOT1_18130; glycolate dehydrogenase FAD-binding subunit: HmaOT1_18125; glycolate dehydrogenase iron-sulfur subunit: glcF (HmaOT1_18120).
4. Hydrogen peroxide => Oxygen. 2 Hydrogen peroxide <=> Oxygen + 2 H2O (R00009, EC 1.11.1.6). Catalysed by catalase: HmaOT1_13565.
5. From the product of step 3: Glyoxylate + L-Glutamate <=> 2-Oxoglutarate + Glycine. Glycine + 2-Oxoglutarate <=> Glyoxylate + L-Glutamate (R00372, EC 2.6.1.44). Catalysed by alanine-glyoxylate transaminase / serine-glyoxylate transaminase / serine-pyruvate transaminase: HmaOT1_09360.
Alternative to step 5: Glyoxylate <=> Glycine. L-Alanine + Glyoxylate <=> Pyruvate + Glycine (R00369, EC 2.6.1.44). Catalysed by alanine-glyoxylate transaminase / serine-glyoxylate transaminase / serine-pyruvate transaminase: HmaOT1_09360.
6. Glycine <=> L-Serine. Reaction R00945 (HmaOT1_09980), as in step 4 of reaction sequence 19.
7. L-Serine + Glyoxylate <=> Hydroxypyruvate + Glycine (R00588, EC 2.6.1.45). Catalysed by alanine-glyoxylate transaminase / serine-glyoxylate transaminase / serine-pyruvate transaminase: HmaOT1_09360.
8. Hydroxypyruvate <=> D-Glycerate. D-Glycerate + NAD+ <=> Hydroxypyruvate + NADH + H+ (R01388, EC 1.1.1.81). Catalysed by glyoxylate/hydroxypyruvate reductase: HmaOT1_05145, HmaOT1_13375. Alternatively: D-Glycerate + NADP+ <=> Hydroxypyruvate + NADPH + H+ (R01392, EC 1.1.1.79, 1.1.1.81). Catalysed by glyoxylate/hydroxypyruvate reductase: HmaOT1_05145, HmaOT1_13375.
9. D-Glycerate <=> 3-Phospho-D-glycerate. Reaction R01514. No gene is listed for this step.
10. From the product of step 7: Glycine <=> Ammonia. Reaction R01221 (gcvP, lpdA, gcvT, gcvH), as in step 4 of reaction sequence 29.

Reaction sequence 59 (genes listed for only part of it):
1. GTP <=> Formamidopyrimidine nucleoside triphosphate. GTP + H2O <=> Formamidopyrimidine nucleoside triphosphate (R00428, EC 3.5.4.16). Catalysed by GTP cyclohydrolase IB: HmaOT1_04635.
2. Formamidopyrimidine nucleoside triphosphate <=> 2,5-Diaminopyrimidine nucleoside triphosphate. Formamidopyrimidine nucleoside triphosphate + H2O <=> 2,5-Diaminopyrimidine nucleoside triphosphate + Formate (R05046, EC 3.5.4.16). Catalysed by GTP cyclohydrolase IB: HmaOT1_04635.
3. 2,5-Diaminopyrimidine nucleoside triphosphate <=> 2,5-Diamino-6-(5'-triphosphoryl-3',4'-trihydroxy-2'-oxopentyl)-amino-4-oxopyrimidine (R05048, EC 3.5.4.16). Catalysed by GTP cyclohydrolase IB: HmaOT1_04635.
4. 2,5-Diamino-6-(5'-triphosphoryl-3',4'-trihydroxy-2'-oxopentyl)-amino-4-oxopyrimidine <=> 7,8-Dihydroneopterin 3'-triphosphate. 7,8-Dihydroneopterin 3'-triphosphate + H2O <=> 2,5-Diamino-6-(5'-triphosphoryl-3',4'-trihydroxy-2'-oxopentyl)-amino-4-oxopyrimidine (R04639, EC 3.5.4.16). Catalysed by GTP cyclohydrolase IB: HmaOT1_04635.
5. 7,8-Dihydroneopterin 3'-triphosphate <=> Dihydroneopterin phosphate. Reaction R04638. No gene is listed for this step.
6. Dihydroneopterin phosphate <=> 7,8-Dihydroneopterin. Reaction R04621. No gene is listed for this step.
7. 7,8-Dihydroneopterin <=> 6-(Hydroxymethyl)-7,8-dihydropterin. 7,8-Dihydroneopterin <=> Glycolaldehyde + 6-(Hydroxymethyl)-7,8-dihydropterin (R03504, EC 4.1.2.25). Catalysed by 7,8-dihydroneopterin aldolase/epimerase/oxygenase: HmaOT1_04685.
8. 6-(Hydroxymethyl)-7,8-dihydropterin <=> 6-Hydroxymethyl-7,8-dihydropterin diphosphate. ATP + 6-(Hydroxymethyl)-7,8-dihydropterin <=> AMP + 6-Hydroxymethyl-7,8-dihydropterin diphosphate (R03503, EC 2.7.6.3). Catalysed by 2-amino-4-hydroxy-6-hydroxymethyldihydropteridine diphosphokinase: folK (HmaOT1_02310).

This pathway is Metabolic pathways - Haematobacter massiliensis.
KEGG pathway hml01100
